AGORA2 Streptococcus agalactiae GB00245: NAD metabolism
Organism: Streptococcus agalactiae GB00245
14 reactions and 17 genes.

reaction | equation | compartment | EC | gene rule | PMID
NAD Kinase | ATP + NAD+ -> ADP + H+ + NADP+ | cytosol | 2.7.1.23 | SAG0320_RS110030 | -
NAD kinase (dTTP) | dTTP + NAD+ -> dTDP + H+ + NADP+ | cytosol | 2.7.1.23 | SAG0320_RS110030 | -
nicotinamide-nucleotide adenylyltransferase | ATP + H+ + NMN -> NAD+ + Diphosphate | cytosol | 2.7.7.1, 2.7.7.18 | SAG0320_RS113150 | -
NMN phosphatase | ADP + H+ + NMN -> ATP + N-Ribosylnicotinamide | cytosol | 3.1.3.2 | SAG0320_RS110480 | -
Purine-Nucleoside Phosphorylase | phosphate + N-Ribosylnicotinamide <-> H+ + Nicotinamide + alpha-D-Ribose 1-phosphate | cytosol | 2.4.2.-, 2.4.2.1 | (SAG0320_RS116595 or SAG0320_RS116585) or SAG0320_RS116595 or (WP_000173383.1 or deoD) | -
nicotinamidase | H2O + Nicotinamide -> Nicotinate + Ammonium | cytosol | 3.5.1.19 | SAG0320_RS113210 | -
NAPRTase | H+ + Nicotinate + 5-Phospho-alpha-D-ribose 1-diphosphate -> Nicotinate D-ribonucleotide + Diphosphate | cytosol | 2.4.2.11 | WP_000276178.1 or SAG0320_RS114190 | -
Nicotinate-Nucleotide Adenylyltransferase | ATP + H+ + Nicotinate D-ribonucleotide -> Deamino-NAD+ + Diphosphate | cytosol | 2.7.7.1, 2.7.7.18 | 1154911.3.1217_4.peg | -
NAD synthase (nh3) | ATP + Deamino-NAD+ + Ammonium -> AMP + H+ + NAD+ + Diphosphate | cytosol | 6.3.1.5, 6.3.5.1 | 1154911.3.1004.peg | -
NAD Synthase (Glutamine-Hydrolysing) | ATP + Deamino-NAD+ + L-glutamine + H2O -> AMP + L-glutamate + H+ + NAD+ + Diphosphate | cytosol | 6.3.5.1 | WP_001042251.1 | -
Nicotinate-nucleotide dimethylbenzimidazole phosphoribosyltransferase | 5,6-Dimethylbenzimidazole + Nicotinate D-ribonucleotide -> N1-(5-Phospho-alpha-D-ribosyl)-5,6-dimethylbenzimidazole + H+ + Nicotinate | cytosol | 2.4.2.21 | - | -
nucleotide phosphatase | H+ + Nicotinate + alpha-D-Ribose 1-phosphate <-> Nicotinate D-ribonucleoside + phosphate | cytosol | 2.4.2.1 | (SAG0320_RS116585 or SAG0320_RS116595) or (WP_000173383.1 or deoD) | -
Nicotinate D-Ribonucleotide Phosphohydrolase | H2O + Nicotinate D-ribonucleotide -> Nicotinate D-ribonucleoside + phosphate | cytosol | 3.1.3.-, 3.1.3.5 | SAG0320_RS118910 | -
NADH peroxidase | Hydrogen peroxide + H+ + NADH -> 2 H2O + NAD+ | cytosol | - | (SAG0320_RS110770 or QOR44_RS01585 or SAG0320_RS114285) or (SAG0320_RS114285 or SAG0320_RS110770 or QOR44_RS01585) | -

Genes: SAG0320_RS110030, 1154911.3.1004.peg, WP_001042251.1, WP_000276178.1, SAG0320_RS114190, SAG0320_RS113150, SAG0320_RS110480, SAG0320_RS113210, 1154911.3.1217_4.peg, SAG0320_RS116585, SAG0320_RS116595, WP_000173383.1, deoD, SAG0320_RS110770, QOR44_RS01585, SAG0320_RS114285, SAG0320_RS118910